Cofactor and Prosthetic Group Metabolism in Escherichia coli (genome 562.28149)
Subsystem of BiGGr 562_28149, a genome-scale metabolic model of Escherichia coli (genome 562.28149). It holds 5 reactions and 7 genes.
The model file names no subsystems; reactions are grouped by the subsystem or pathway that their identifiers have in BiGG, VMH, KEGG or MetaCyc, so a group may be only a fragment of its pathway.

- 5-amino-6-(D-ribitylamino)uracil + (2S)-2-hydroxy-3-oxobutyl phosphate(2-) -> 6,7-dimethyl-8-(1-D-ribityl)lumazine + 2 H2O + phosphate in the cytosol. riboflavin synthase, encoded by NDOHLCFO_02609.
- ATP(4-) + pyridoxal -> ADP(3-) + hydron + pyridoxal 5'-phosphate(2-) in the cytosol. pyridoxal kinase, encoded by NDOHLCFO_00043 or NDOHLCFO_03726.
- 2 hydron + 2 superoxide -> hydrogen peroxide + dioxygen in the cytosol. superoxide dismutase, encoded by NDOHLCFO_01571 or NDOHLCFO_03705.
- 5-(2-hydroxyethyl)-4-methylthiazole + ATP(4-) -> 4-methyl-5-(2-phosphonatooxyethyl)thiazole(2-) + ADP(3-) + hydron in the cytosol. hydroxyethylthiazole kinase, encoded by NDOHLCFO_04365.
- (R)-4'-phosphonatopantothenate(3-) + CTP(4-) + L-cysteine zwitterion -> N-[(R)-4-phosphonatopantothenoyl]-L-cysteinate(3-) + cytidine 5'-monophosphate(2-) + hydron + diphosphate(3-) in the cytosol. phosphopantothenate-cysteine ligase, encoded by NDOHLCFO_01297.